Glutamate metabolism in Eubacterium limosum KIST612
Subsystem of AGORA2 Eubacterium limosum KIST612, a genome-scale metabolic model of Eubacterium limosum KIST612, version 2.01. It holds 7 reactions and 11 genes.

1. glutamate racemase, EC 5.1.1.3
   D-Glutamate ⇌ L-glutamate  (cytosol)
   Genes: 903814.3.767.peg

2. Glutamine Synthetase, EC 6.3.1.2
   ATP + L-glutamate + Ammonium → ADP + L-glutamine + H+ + phosphate  (cytosol)
   Genes: 903814.3.3891_18.peg or 903814.3.3898_19.peg

3. glutaminase, EC 1.4.1.13, 1.4.7.1, 3.5.1.2, 3.5.1.38, 4.3.3.6, 6.3.4.2, 6.3.5.2, 6.3.5.4, 6.3.5.5
   L-glutamine + H2O → L-glutamate + Ammonium  (cytosol)
   Genes: 903814.3.2266.peg

4. Glutamate Decarboxylase, EC 4.1.1.15
   L-glutamate + H+ → 4-Aminobutanoate + CO2  (cytosol)
   Genes: g.3647.peg.4137 or g.3647.peg.3235

5. L-Glutamate:NADP+ oxidoreductase (transaminating), EC 1.4.1.13
   2 L-glutamate + NADP+ ⇌ 2-Oxoglutarate + L-glutamine + H+ + NADPH  (cytosol)
   Genes: g.3647.peg.3071 and g.3647.peg.1969

6. glutamate synthase (NADH2), EC 1.4.1.13
   2-Oxoglutarate + L-glutamine + H+ + NADH → 2 L-glutamate + NAD+  (cytosol)
   Genes: 903814.3.3895_1.peg

7. glutamate synthase (NADPH), EC 1.4.1.13
   2-Oxoglutarate + L-glutamine + H+ + NADPH → 2 L-glutamate + NADP+  (cytosol)
   Genes: 903814.3.peg.2260 or 903814.3.peg.3895